SRR9220164.asm1 (Gibbons-Lab/2021_microbiome_course_data): Phosphonate and phosphinate metabolism
Organism: an organism or community that the file does not name
3 reactions and 1 gene.
The model file names no subsystems; reactions are grouped by the subsystem or pathway that their identifiers have in BiGG, VMH, KEGG or MetaCyc, so a group may be only a fragment of its pathway.

- 2-Aminoethylphosphonate + Pyruvate ⇌ L-Alanine + Phosphonoacetaldehyde + H+ in the cytosol. 2 aminoethylphosphonate pyruvate transaminase, no gene assigned.
- NADH + O2 + Phosphonoacetaldehyde ⇌ H2O + NAD+ + Phosphonoacetate in the cytosol. Phosphonoaldehyde dehydrogenase   NADH, no gene assigned.
- H2O + Phosphonoacetate → Acetate + Phosphate in the cytosol. Phosphonoacetate hydrolase, encoded by k141_40_93.